Xenobiotics metabolism in Escherichia coli KTE23
Subsystem of AGORA2 Escherichia coli KTE23, a genome-scale metabolic model of Escherichia coli KTE23, version 2.01. It holds 36 reactions and 43 genes.

- 2-Aryl-2-methylmalonate + proton <=> 2-Arylpropionate + Carbon dioxide in the cytosol. 2-Aryl-2-methylmalonate carboxy-lyase, encoded by WEE_RS09055 or WP_001579644.1.
- Aldophosphamide + proton + Nicotinamide adenine dinucleotide - reduced <=> Alcophosphamide + Nicotinamide adenine dinucleotide in the cytosol. alcophosphamide:NAD+ oxidoreductase, encoded by WEE_RS02815 or WEE_RS14200 or WEE_RS21165 or WEE_RS13295 or WP_001058802.1 or WP_001524289.1 or WP_001314371.1 or WEE_RS18670 or WEE_RS17210.
- Water + Nicotinamide adenine dinucleotide + o-Formylbenzoic acid <=> 2 proton + Nicotinamide adenine dinucleotide - reduced + Phthalate in the cytosol. 2-carboxybenzaldehyde dehydrogenase, encoded by WP_001289165.1 or WP_000799949.1 or WEE_RS03630.
- Cyclohexylamine + Water + O2 => Cyclohexanone + Hydrogen peroxide + Ammonium in the cytosol. Cyclohexylamine:oxygen oxidoreductase (deaminating), encoded by WP_001094476.1 or WEE_RS07920.
- Water + 2,5-Pyrroledione <=> proton + Maleamate in the cytosol. cyclic-imide amidohydrolase (decyclicizing), encoded by WP_001525573.1.
- cis-3-Chloro-2-propene-1-ol + Nicotinamide adenine dinucleotide <=> cis-3-Chloroallyl aldehyde + proton + Nicotinamide adenine dinucleotide - reduced in the cytosol. cis-3-Chloro-2-propene-1-ol:NAD+ oxidoreductase, encoded by WP_001524289.1 or WP_001314371.1 or WEE_RS18670 or WEE_RS17210 or WEE_RS02815 or WEE_RS14200 or WEE_RS21165 or WEE_RS13295 or WP_001058802.1.
- Cephalosporin C + Water <=> Acetate + Deacetylcephalosporin C + proton in the cytosol. Cephalosporin-C acetylhdrolase, encoded by WP_001525657.1 or WP_001296602.1.
- 3,4-Dichloroaniline + Malonyl-CoA <=> N-(3,4-Dichlorophenyl)-malonamate + Coenzyme A in the cytosol. Malonyl-CoA:3,4-dichloroaniline N-malonyltransferase, encoded by WP_000187881.1 or WEE_RS13365.
- Dichloromethane + Water <=> 2 Hydrochloric Acid + formaldehyde in the cytosol. Dichloromethane chloride-lyase (chloride-hydrolysing), encoded by WP_000281691.1 or WEE_RS05410 or WEE_RS01600.
- formaldehyde + Mycothiol + Nicotinamide adenine dinucleotide <=> proton + Nicotinamide adenine dinucleotide - reduced + S-Formylmycothiol in the cytosol. formaldehyde:NAD+ oxidoreductase (mycothiol-formylating), encoded by WP_000799949.1 or WP_001289165.1 or WEE_RS03630.
- 5,6-Dihydro-5-fluorouracil + Water <=> alpha-Fluoro-beta-ureidopropionic acid + proton in the cytosol. 5,6-dihydro-5-fluorouracil amidohydrolase, encoded by WEE_RS21770.
- 5-Deoxy-5-fluorocytidine + Water + proton <=> 5-Deoxy-5-fluorouridine + Ammonium in the cytosol. 5-deoxy-5-fluorocytidine aminohydrolase, encoded by WEE_RS17785.
- Water + N-Formimino-L-aspartate <=> N-Formyl-L-aspartate + Ammonium in the cytosol. N-Formimino-L-aspartate iminohydrolase, encoded by WEE_RS17855.
- 5-Fluorodeoxyuridine + ATP <=> 5-Fluorodeoxyuridine monophosphate + ADP in the cytosol. ATP:5-fluorodeoxyuridine 5-phosphotransferase, encoded by WP_001173651.1.
- 5-Fluorouridine + ATP <=> 5-Fluorouridine monophosphate + ADP in the cytosol. ATP:5-fluorouridine 5-phosphotransferase, encoded by WEE_RS06895 or WP_000808363.1.
- 5-Fluorouracil + proton + 5-Phospho-alpha-D-ribose 1-diphosphate <=> 5-Fluorouridine monophosphate + Diphosphate in the cytosol. 5-fluorouridine monophosphate:diphosphate phospho-alpha-D-ribosyl-transferase, encoded by WEE_RS09300 or WP_000334228.1.
- ATP + Guanidinoethyl methyl phosphate <=> ADP + proton + N-Phosphoguanidinoethyl methyl phosphate in the cytosol. ATP:guanidinoethyyl-methyl-phosphate phosphotransferase, encoded by WP_001296288.1 or WEE_RS08510.
- 4-Hydroxybenzoylformate + proton <=> 4-Hydroxybenzaldehyde (iJN746) + Carbon dioxide in the cytosol. 4-Hydroxybenzoylformate carboxy-lyase, encoded by WEE_RS0123500.
- Chloral Hydrate + proton + Nicotinamide adenine dinucleotide - reduced => Trichloroethanol + Water + Nicotinamide adenine dinucleotide in the cytosol. Trichloroethanol:NAD+ Oxidoreductase (EC 1.1.1.1), encoded by WEE_RS18670 or WP_001314371.1 or WP_001524289.1 or WEE_RS17210 or WEE_RS13295 or WEE_RS02815 or WEE_RS21165 or WEE_RS14200 or WP_001058802.1.
- 2-Hydroxy-4-hydroxymethyl-benzaldehyde + Water + Nicotinamide adenine dinucleotide <=> 4-Hydroxymethylsalicylate + 2 proton + Nicotinamide adenine dinucleotide - reduced in the cytosol. 4-Hydroxymethylsalicylaldehyde: NAD+ Oxidoreductase, encoded by WEE_RS03630 or WP_001289165.1 or WP_000799949.1.
- 1-Hydroxy-2-naphthaldehyde + Water + Nicotinamide adenine dinucleotide <=> 1-Hydroxy-2-naphthoate + 2 proton + Nicotinamide adenine dinucleotide - reduced in the cytosol. 1-Hydroxy-2-naphthaldehyde: NAD+ Oxidoreductase, encoded by WEE_RS03630 or WP_001289165.1 or WP_000799949.1.
- 6-Oxo-2-hydroxycyclohexane-1-carboxyl-CoA + Water <=> 3-Hydroxypimelyl-CoA + proton in the cytosol. 2-hydroxy-6-oxocyclohexane-1-carbonyl-CoA hydrolase (decyclizing), encoded by WEE_RS10075 or WP_000425448.1 or WEE_RS18595.
- 4-Hydroxy-5-phenyltetrahydro-1,3-oxazin-2-one + Nicotinamide adenine dinucleotide <=> 5-Phenyl-1,3-oxazinane-2,4-dione + proton + Nicotinamide adenine dinucleotide - reduced in the cytosol. 4-hydroxy-5-phenyltetrahydro-1,3-oxazin-2-one:NAD+ oxidoreductase, encoded by WEE_RS13295 or WEE_RS14200 or WEE_RS02815 or WEE_RS21165 or WP_001058802.1 or WP_001314371.1 or WEE_RS18670 or WP_001524289.1 or WEE_RS17210.
- 3-Isopropylbut-3-enoyl-CoA + Water <=> 3-Isopropylbut-3-enoic acid + Coenzyme A + 2 proton in the cytosol. 3-Isopropylbut-3-enoyl-CoA thioesterase, encoded by WEE_RS10075 or WP_000425448.1 or WEE_RS18595.
- 2-Oxocyclohexane-1-carbonyl-CoA + Water <=> 2 proton + Pimeloyl-CoA in the cytosol. 2-Ketocyclohexane-1-carboxyl-CoA Hydrolase, encoded by WP_000425448.1 or WEE_RS10075 or WEE_RS18595.
- ATP + Deoxy-5-methylcytidylate <=> 5-Methyldeoxycytidine diphosphate + ADP in the cytosol. ATP:5-methyldeoxycytidine-5-phosphate phosphotransferase, encoded by WP_000224573.1.
- Water + 2-Hydroxy-3-methylbenzaldehyde + Nicotinamide adenine dinucleotide <=> 3-Methylsalicylate + 2 proton + Nicotinamide adenine dinucleotide - reduced in the cytosol. 3-Methylsalicylaldehyde: NAD+ Oxidoreductase, encoded by WP_001289165.1 or WP_000799949.1 or WEE_RS03630.
- 1-Naphthaldehyde + Water + Nicotinamide adenine dinucleotide <=> alpha-Naphthoic acid + 2 proton + Nicotinamide adenine dinucleotide - reduced in the cytosol. 1-Naphthaldehyde: NAD+ Oxidoreductase, encoded by WP_000799949.1 or WP_001289165.1 or WEE_RS03630.
- 2-Naphthaldehyde + Water + Nicotinamide adenine dinucleotide <=> beta-Naphthoic acid + 2 proton + Nicotinamide adenine dinucleotide - reduced in the cytosol. 2-Naphthaldehyde: NAD+ Oxidoreductase, encoded by WEE_RS03630 or WP_000799949.1 or WP_001289165.1.
- Water + Penicillin <=> proton + Penicilloic acid in the cytosol. Penicillin hydrolase, encoded by WEE_RS21770.
- Water + Pentanamide <=> Valeric Acid + Ammonium in the cytosol. Pentanamide amidohydrolase, encoded by WP_001524302.1.
- Water + Penicillin G => Benzylpenicilloic acid + proton in the cytosol. Penicillin G Hydrolase, encoded by WEE_RS21770.
- 2-Phenyl-1,3-propanediol monocarbamate + Nicotinamide adenine dinucleotide <=> 3-Carbamoyl-2-phenylpropionaldehyde + proton + Nicotinamide adenine dinucleotide - reduced in the cytosol. 2-phenyl-1,3-propanediol monocarbamate:NAD+ oxidoreductase, encoded by WP_001058802.1 or WEE_RS21165 or WEE_RS02815 or WEE_RS14200 or WEE_RS13295 or WEE_RS17210 or WP_001524289.1 or WEE_RS18670 or WP_001314371.1.
- Nicotinamide adenine dinucleotide + trans-3-Chloro-2-propene-1-ol <=> proton + Nicotinamide adenine dinucleotide - reduced + trans-3-Chloroallyl aldehyde in the cytosol. trans-3-Chloro-2-propene-1-ol:NAD+ oxidoreductase, encoded by WP_001058802.1 or WEE_RS13295 or WEE_RS21165 or WEE_RS02815 or WEE_RS14200 or WEE_RS17210 or WEE_RS18670 or WP_001314371.1 or WP_001524289.1.
- 6-Thioinosine 5-monophosphate + Water + Nicotinamide adenine dinucleotide <=> 6-Thioxanthine 5-monophosphate + proton + Nicotinamide adenine dinucleotide - reduced in the cytosol. 6-thioinosine 5-monophosphate:NAD+ oxidoreductase, encoded by WP_001296289.1.
- ATP + Viomycin <=> ADP + proton + O-Phosphoviomycin in the cytosol. ATP:viomycin O-phosphotransferase, encoded by WP_000002907.1 or WEE_RS22460.

Genes: WEE_RS09055, WP_001579644.1, WEE_RS02815, WEE_RS14200, WEE_RS21165, WEE_RS13295, WP_001058802.1, WP_001524289.1, WP_001314371.1, WEE_RS18670, WEE_RS17210, WP_001289165.1, WP_000799949.1, WEE_RS03630, WP_001094476.1, WEE_RS07920, WP_001525573.1, WP_001525657.1, WP_001296602.1, WP_000187881.1, WEE_RS13365, WP_000281691.1, WEE_RS05410, WEE_RS01600, WEE_RS21770, WEE_RS17785, WEE_RS17855, WP_001173651.1, WEE_RS06895, WP_000808363.1, WEE_RS09300, WP_000334228.1, WP_001296288.1, WEE_RS08510, WEE_RS0123500, WEE_RS10075, WP_000425448.1, WEE_RS18595, WP_000224573.1, WP_001524302.1, WP_001296289.1, WP_000002907.1, WEE_RS22460